v4.1.2 (Halion1/dFBA-Y.lipo): Sesquiterpenoid and triterpenoid biosynthesis
Organism: Yarrowia lipolytica
3 reactions and 2 genes.

1. squalene epoxidase (NAD), EC 1.14.14.17
   H+ + NADH + oxygen + squalene -> (S)-2,3-epoxysqualene + H2O + NAD  (endoplasmic reticulum)
   Genes: YALI0E15730g
   Evidence: PMID 10622712
   Note: Reaction included due to orthology and bidirectional BLAST with S. cerevisiae gene, added by getModelFromHomology

2. squalene epoxidase (NADP), EC 1.14.14.17
   H+ + NADPH + oxygen + squalene -> (S)-2,3-epoxysqualene + H2O + NADP(+)  (endoplasmic reticulum)
   Genes: YALI0E15730g
   Evidence: PMID 10622712
   Note: Reaction included due to orthology and bidirectional BLAST with S. cerevisiae gene, added by getModelFromHomology

3. squalene synthase, EC 2.5.1.21
   2 farnesyl diphosphate + H+ + NADPH -> 2 diphosphate + NADP(+) + squalene  (cytoplasm)
   Genes: YALI0A10076g
   Note: Reaction included due to orthology and bidirectional BLAST with S. cerevisiae gene, added by getModelFromHomology